Pyruvate metabolism in Lactobacillus rhamnosus ATCC 21052
Subsystem of AGORA2 Lactobacillus rhamnosus ATCC 21052, a genome-scale metabolic model of Lactobacillus rhamnosus ATCC 21052, version 2.01. It holds 21 reactions and 42 genes.
Reactions are grouped by the subsystem they have in other AGORA2 strains.

1. Acyl-CoA hydrolase (ACOAH)
   Acyl coenzyme A + H2O ⇌ R total + CoA + 2 H+  (cytoplasm)
   Genes: HMPREF0541_RS02500

2. (R)-Acetoin racemase (ACTNR)
   (R)-Acetoin ⇌ (S)-Acetoin  (cytoplasm)
   Genes: HMPREF0541_RS06610 or HMPREF0541_RS01535 or WP_005684370.1 or WP_005713148.1

3. alcohol dehydrogenase (glycerol) (ALCD19), EC 1.1.1.1
   D-Glyceraldehyde + H+ + NADH ⇌ Glycerol + NAD+  (cytoplasm)
   Genes: HMPREF0541_RS03160 or HMPREF0541_RS04505 or WP_005714272.1 or WP_044433992.1

4. alcohol dehydrogenase (butanol) (ALCD4), EC 1.1.1.-
   butanol + NAD+ ⇌ Butanal + H+ + NADH  (cytoplasm)
   Genes: (WP_005713050.1 or HMPREF0541_RS01805) and unknown gene

5. Dihydroxyacetone phosphotransferase (DHAPT), EC 2.7.1.121
   glycerone + Phosphoenolpyruvate → Dihydroxyacetone phosphate + Pyruvate  (cytoplasm)
   Genes: HMPREF0541_RS12890 or HMPREF0541_RS12890 or HMPREF0541_RS12885 or HMPREF0541_RS12880

6. 2-aceto-2-hydroxybutanoate synthase (ACHBS), EC 2.2.1.6
   2-Oxobutanoate + H+ + Pyruvate → (S)-2-Aceto-2-hydroxybutanoate + CO2  (cytoplasm)
   Genes: alsS

7. D-Lactate Dehydrogenase (LDH_D), EC 1.1.1.28
   D-lactate + NAD+ ⇌ H+ + NADH + Pyruvate  (cytoplasm)
   Genes: HMPREF0541_RS01605 or HMPREF0541_RS08550 or HMPREF0541_RS01605 or HMPREF0541_RS08550

8. pyruvate formate lyase (PFL), EC 2.3.1.54
   CoA + Pyruvate → Acetyl-CoA + Formate  (cytoplasm)
   Genes: HMPREF0541_RS09960 or HMPREF0541_RS09965

9. acetaldehyde dehydrogenase (acetylating) (ACALD), EC 1.2.1.10
   Acetaldehyde + CoA + NAD+ ⇌ Acetyl-CoA + H+ + NADH  (cytoplasm)
   Genes: HMPREF0541_RS03160

10. Acetyl-CoA:carbon-dioxide ligase (ADP-forming) (ACCOACL), EC 6.4.1.2
   Acetyl-CoA + Carboxybiotin-carboxyl-carrier protein → Holocarboxylase (biotin covalent bound to Lys residue of apoC) + Malonyl-CoA  (cytoplasm)
   Genes: HMPREF0541_RS01875 and HMPREF0541_RS01870

11. phosphotransacetylase (PTAr), EC 2.3.1.8
   Acetyl-CoA + phosphate ⇌ Acetyl phosphate + CoA  (cytoplasm)
   Genes: WP_005711880.1 or HMPREF0541_RS05850

12. acetate kinase (ACKr), EC 2.7.2.1
   Acetate + ATP ⇌ Acetyl phosphate + ADP  (cytoplasm)
   Genes: WP_005710770.1 or WP_005713164.1 or HMPREF0541_RS01505 or HMPREF0541_RS09165

13. pyruvate oxidase (POX), EC 1.2.2.2
   H2O + Pyruvate + Ubiquinone-8 → Acetate + CO2 + Ubiquinol-8  (cytoplasm)
   Genes: HMPREF0541_RS12810

14. pyruvate oxidase (PYROX), EC 1.2.3.3
   H+ + O2 + phosphate + Pyruvate → Acetyl phosphate + CO2 + Hydrogen peroxide  (cytoplasm)
   Genes: HMPREF0541_RS01670 or WP_005713093.1 or HMPREF0541_RS04050 or WP_005709649.1 or WP_005714046.1

15. D-Lactate dehydrogenase irreversible (D_LACD), EC 1.1.2.4, 1.1.2.5
   2 Ferricytochrome c + D-lactate → 2 Ferrocytochrome C + 2 H+ + Pyruvate  (cytoplasm)
   Genes: HMPREF0541_RS01605 or HMPREF0541_RS08550

16. S lactate acetaldehyde lyase formate forming (LACL)
   L-lactate → Acetaldehyde + Formate  (cytoplasm)
   Genes: HMPREF0541_RS0113185 or HMPREF0541_RS12255

17. D-lactate dehydrogenase (LDH_D2), EC 1.1.2.4
   D-lactate + Ubiquinone-8 → Pyruvate + Ubiquinol-8  (cytoplasm)
   Genes: HMPREF0541_RS08550 or HMPREF0541_RS01605

18. L-Lactate dehydrogenase, irreversible (L_LACD)
   2 Ferricytochrome c + L-lactate → 2 Ferrocytochrome C + 2 H+ + Pyruvate  (cytoplasm)
   Genes: EL173_RS12990 or HMPREF0541_RS00590 or HMPREF0541_RS03810 or HMPREF0541_RS08425 or HMPREF0541_RS11440 or WP_005684194.1

19. L-Lactate dehydrogenase (ubiquinone) (L_LACD2), EC 1.1.2.3
   L-lactate + Ubiquinone-8 → Pyruvate + Ubiquinol-8  (cytoplasm)
   Genes: EL173_RS12990 or HMPREF0541_RS00590 or HMPREF0541_RS03810 or HMPREF0541_RS08425 or HMPREF0541_RS11440 or WP_005684194.1

20. L-Lactate dehydrogenase (menaquinone) (L_LACD3), EC 1.1.2.3
   L-lactate + Menaquinone 8 → Menaquinol 8 + Pyruvate  (cytoplasm)
   Genes: HMPREF0541_RS03810 or EL173_RS12990 or HMPREF0541_RS00590 or WP_005684194.1 or HMPREF0541_RS11440 or HMPREF0541_RS08425

21. Malic Enzyme (NADP) (ME2), EC 1.1.1.40
   L-malate + NADP+ → CO2 + NADPH + Pyruvate  (cytoplasm)
   Genes: HMPREF0541_RS05365